Reactions with no subsystem in Synechocystis sp. PCC 6803 (part 1 of 2)
Subsystem of Synechocystis sp. PCC 6803_GCF_000009725.1.seed (wupeng1998/PEAR), a genome-scale metabolic model of Synechocystis sp. PCC 6803. It holds 226 reactions and 208 genes.

1. FACOAL160(ISO) (rxn05250_c0), EC 6.2.1.3
   ATP + CoA + fa6 → PPi + AMP + fa6coa  (cytosol)
   Genes: WP_014407070.1

2. [Acyl-carrier-protein] acetyltransferase (rxn05457_c0)
   CoA + Myristoyl-ACP ⇌ Myristoyl-CoA + ACP  (cytosol)
   Genes: WP_010871898.1

3. stearyl-ACP:[acyl-carrier-protein] transferase (rxn05459_c0), EC 2.3.1.3
   CoA + H+ + Octodecanoyl-ACP ⇌ strcoa + ACP  (cytosol)
   Genes: WP_010871898.1

4. stearoyl-1-acylglycerol-3-phosphate O-acyltransferase (rxn10213_c0), EC 2.3.1.51
   1-octadecanoyl-sn-glycerol 3-phosphate + H+ + strcoa → CoA + 1,2-dioctadecanoyl-sn-glycerol 3-phosphate  (cytosol)

5. CDP-diacylglycerol synthetase (n-C18:0) (rxn08311_c0), EC 2.7.7.41
   CTP + 1,2-dioctadecanoyl-sn-glycerol 3-phosphate → PPi + H+ + CDP-1,2-dioctadecanoylglycerol  (cytosol)
   Genes: WP_010872218.1

6. Phosphatidylglycerol synthase (n-C18:0) (rxn09113_c0), EC 2.7.8.5
   Glycerol-3-phosphate + CDP-1,2-dioctadecanoylglycerol ⇌ CMP + Phosphatidylglycerophosphate dioctadecanoyl  (cytosol)
   Genes: WP_010873088.1

7. phosphatidylglycerol phosphate phosphatase (n-C18:0) (rxn09106_c0), EC 3.1.3.27
   H2O + Phosphatidylglycerophosphate dioctadecanoyl → Phosphate + H+ + Phosphatidylglycerol dioctadecanoyl  (cytosol)

8. GramNegativeBiomass (bio1)
   0.031 DNA + 0.563 Protein + 0.21 mRNA + 0.00280458 CoA + 0.00280458 ACP + 0.00280458 NAD + 0.00280458 NADP + 0.00280458 K+ + 0.00280458 Mg + 0.00280458 fe3 + 0.00280458 Ca2+ + 0.00280458 Cl- + 0.00280458 Co2+ + 0.00280458 Cu2+ + 0.00280458 FAD + 0.00280458 Fe2+ + 0.00280458 Mn2+ + 0.00280458 Sulfate + 0.00280458 Zn2+ + 0.00280458 Pyridoxal phosphate + 0.00280458 Riboflavin + 0.00280458 S-Adenosyl-L-methionine + 0.00280458 10-Formyltetrahydrofolate + 0.00280458 Tetrahydrofolate + 0.00280458 5-Methyltetrahydrofolate + 0.00280458 GSH + 0.00280458 Heme + 0.00280458 Siroheme + 0.00280458 Spermidine + 0.00280458 Putrescine + 0.00280458 TPP + 0.00280458 Ubiquinone-8 + 0.00280458 2-Demethylmenaquinone 8 + 0.00280458 Menaquinone 8 + 0.00280458 Calomide + 0.00280458 BIOT + 0.00280458 UDP-N-acetylglucosamine + 0.00280458 FMN + 0.0311018 Stearoylcardiolipin (B. subtilis) + 0.0311018 Phosphatidylglycerol dioctadecanoyl + 0.0311018 phosphatidylethanolamine dioctadecanoyl + 0.0250024 core oligosaccharide lipid A + 0.0250024 Bactoprenyl diphosphate + 0.0250024 Peptidoglycan polymer (n subunits) + 40 ATP + 40 H2O → 0.00280458 apo-ACP + 39.9972 Phosphate + 0.00280458 Dimethylbenzimidazole + 0.00280458 Cobinamide + 0.0250024 Peptidoglycan polymer (n-1 subunits) + 40 ADP + 40 H+ + Biomass  (cytosol)

9. Peptidoglycan subunit synthesis (rxn10199_c0)
   Undecaprenyl-diphospho-N-acetylmuramoyl--N-acetylglucosamine-L-ala-D-glu-meso-2-6-diaminopimeloyl-D-ala-D-ala + Peptidoglycan polymer (n-1 subunits) ⇌ Bactoprenyl diphosphate + Peptidoglycan polymer (n subunits)  (cytosol)
   Genes: WP_010872930.1 or WP_010871874.1 or WP_010873436.1

10. stearoyl-cardiolipin synthase (rxn10336_c0)
   2 Phosphatidylglycerol dioctadecanoyl → Glycerol + Stearoylcardiolipin (B. subtilis)  (cytosol)

11. Phosphatidylserine syntase (n-C18:0) (rxn09210_c0), EC 2.7.8.8
   L-Serine + CDP-1,2-dioctadecanoylglycerol → CMP + 2 H+ + phosphatidylserine dioctadecanoyl  (cytosol)

12. Phosphatidylserine decarboxylase (n-C18:0) (rxn09202_c0), EC 4.1.1.65
   phosphatidylserine dioctadecanoyl + 2 H+ → CO2 + phosphatidylethanolamine dioctadecanoyl  (cytosol)

13. acyl-[acyl-carrier-protein] synthetase  (n-C16:1) (rxn08017_c0), EC 6.2.1.20
   ATP + ACP + hexadecenoate → PPi + AMP + 2 H+ + Hexadecenoyl-ACP  (cytosol)
   Genes: WP_010871942.1

14. laurate-[acyl-carrier-protein] ligase (rxn08020_c0), EC 6.2.1.20
   ATP + ddca + ACP → PPi + AMP + H+ + Dodecanoyl-ACP  (cytosol)
   Genes: WP_010871942.1

15. glycerol-3-phosphate acyltransferase (C12:0) (rxn08546_c0), EC 2.3.1.15
   Glycerol-3-phosphate + Dodecanoyl-ACP → ACP + 1-dodecanoyl-sn-glycerol 3-phosphate  (cytosol)
   Genes: WP_010871942.1

16. acyl-[acyl-carrier-protein] synthetase  (n-C14:1) (rxn08015_c0), EC 6.2.1.20
   ATP + ACP + tetradecenoate → PPi + AMP + 2 H+ + Tetradecenoyl-ACP  (cytosol)
   Genes: WP_010871942.1

17. glycerol-3-phosphate acyltransferase (C14:1) (rxn08548_c0), EC 2.3.1.15
   2 H+ + Glycerol-3-phosphate + Tetradecenoyl-ACP → ACP + 1-tetradec-7-enoyl-sn-glycerol 3-phosphate  (cytosol)
   Genes: WP_010871942.1

18. aminopeptidase (rxn12637_c0), EC 3.4.13.18
   H2O + gly-asp-L ⇌ Glycine + L-Aspartate  (cytosol)
   Genes: WP_010873705.1 or WP_010873693.1 or WP_010873918.1 or WP_285891542.1 or WP_010873103.1 or WP_010873103.1

19. Gly-Phe aminopeptidase (rxn12846_c0), EC 3.4.11.2
   H2O + Gly-Phe ⇌ Glycine + L-Phenylalanine  (cytosol)
   Genes: WP_010873705.1 or WP_010873693.1 or WP_010873918.1 or WP_285891542.1 or WP_010873103.1 or WP_010873103.1

20. aminopeptidase (rxn12641_c0), EC 3.4.13.18
   H2O + L-alanylglycine ⇌ Glycine + L-Alanine  (cytosol)
   Genes: WP_010873705.1 or WP_010873693.1 or WP_010873918.1 or WP_285891542.1 or WP_010873103.1 or WP_010873103.1

21. Gly-Try aminopeptidase (rxn12847_c0), EC 3.4.11.2
   H2O + Gly-Tyr ⇌ Glycine + L-Tyrosine  (cytosol)
   Genes: WP_010873705.1 or WP_010873693.1 or WP_010873918.1 or WP_285891542.1 or WP_010873103.1 or WP_010873103.1

22. aminopeptidase (rxn12646_c0), EC 3.4.13.18
   H2O + Gly-Gln ⇌ Glycine + L-Glutamine  (cytosol)
   Genes: WP_010873705.1 or WP_010873693.1 or WP_010873918.1 or WP_285891542.1 or WP_010873103.1 or WP_010873103.1

23. Gly-Cys aminopeptidase (rxn12844_c0), EC 3.4.11.2
   H2O + Gly-Cys ⇌ Glycine + L-Cysteine  (cytosol)
   Genes: WP_010873705.1 or WP_010873693.1 or WP_010873918.1 or WP_285891542.1 or WP_010873103.1 or WP_010873103.1

24. methionyl aminopeptidase (rxn12634_c0)
   H2O + gly-glu-L ⇌ L-Glutamate + Glycine  (cytosol)
   Genes: WP_010873705.1 or WP_010873693.1 or WP_010873918.1 or WP_285891542.1 or WP_010873103.1 or WP_010873103.1

25. 10-Formyltetrahydrofolate:L-glutamate ligase (ADP-forming) (rxn01210_c0), EC 6.3.2.12, 6.3.2.17
   ATP + L-Glutamate + 10-Formyltetrahydrofolate → ADP + Phosphate + H+ + 10-Formyl-THF-L-glutamate  (cytosol)
   Genes: WP_010872528.1 and WP_010872528.1

26. methionyl aminopeptidase (rxn12640_c0)
   H2O + ala-L-glu-L ⇌ L-Glutamate + L-Alanine  (cytosol)
   Genes: WP_010873705.1 or WP_010873693.1 or WP_010873918.1 or WP_285891542.1 or WP_010873103.1 or WP_010873103.1

27. gamma-glutamyltranspeptidase family protein (rxn02792_c0), EC 2.3.2.2
   L-Glutamate + H+ + L-3-Cyanoalanine → H2O + CO2 + gamma-Glutamyl-3-aminopropiononitrile  (cytosol)
   Genes: WP_010872892.1

28. Protein synthesis (B. subtilis) (rxn05296_c0)
   0.388589 L-Glutamate + 0.904338 Glycine + 0.759012 L-Alanine + 0.506271 L-Lysine + 0.356206 L-Aspartate + 0.437557 L-Arginine + 0.388589 L-Glutamine + 0.318295 L-Serine + 0.226677 L-Methionine + 0.0837204 L-Tryptophan + 0.274066 L-Phenylalanine + 0.21404 L-Tyrosine + 0.135058 L-Cysteine + 0.665814 L-Leucine + 0.140587 L-Histidine + 0.326983 L-Proline + 0.356206 L-Asparagine + 0.624744 L-Valine + 0.374372 L-Threonine + 0.428869 L-Isoleucine ⇌ Protein + 7.91 H2O  (cytosol)
   Genes: WP_010872903.1 or WP_223211343.1 or WP_010872049.1 or WP_010872046.1 or (WP_010873401.1 and WP_010872113.1 and WP_010873598.1 and WP_010873446.1 and WP_010873737.1 and WP_010873045.1 and WP_010872047.1 and WP_010871976.1 and WP_010872981.1 and WP_010871964.1 and WP_010872772.1 and WP_010873397.1 and WP_010873571.1 and WP_010873349.1 and WP_010873787.1 and WP_010871957.1 and WP_010871951.1 and WP_010872537.1 and WP_010871972.1 and WP_010871662.1 and WP_010873350.1 and WP_010871975.1 and WP_010872940.1 and WP_010872228.1 and WP_010871952.1 and WP_010871979.1 and WP_010874104.1 and WP_010871796.1 and WP_010874057.1 and WP_010871969.1 and WP_014407113.1 and WP_010872863.1 and WP_010872796.1 and WP_010872330.1 and WP_010871977.1 and WP_010874017.1 and WP_014407080.1 and WP_010872175.1 and WP_010871962.1 and WP_010872052.1 and WP_010871978.1 and WP_010871931.1 and WP_010873736.1 and WP_010873146.1 and WP_010871973.1 and WP_010873528.1 and WP_010871997.1 and WP_010871970.1 and WP_010873131.1 and WP_010872048.1 and WP_010871965.1 and WP_010873584.1 and WP_010874068.1 and WP_010871966.1 and WP_010872311.1 and WP_010871958.1 and WP_010872943.1 and WP_010873010.1 and WP_010871512.1 and WP_010871963.1 and WP_010871954.1 and WP_010873531.1 and WP_010873656.1 and WP_010871950.1 and WP_010871496.1 and WP_010872944.1 and WP_010873555.1 and WP_010871956.1 and WP_010871974.1 and WP_010871856.1 and WP_010871971.1 and WP_010872980.1 and WP_010871968.1)

29. methionyl aminopeptidase (rxn12644_c0)
   H2O + ala-L-Thr-L ⇌ L-Alanine + L-Threonine  (cytosol)
   Genes: WP_010873705.1 or WP_010873693.1 or WP_010873918.1 or WP_285891542.1 or WP_010873103.1 or WP_010873103.1

30. aminopeptidase (rxn12639_c0), EC 3.4.13.18
   H2O + Ala-Gln ⇌ L-Alanine + L-Glutamine  (cytosol)
   Genes: WP_010873705.1 or WP_010873693.1 or WP_010873918.1 or WP_285891542.1 or WP_010873103.1 or WP_010873103.1

31. aminopeptidase (rxn12633_c0), EC 3.4.13.18
   H2O + ala-L-asp-L ⇌ L-Alanine + L-Aspartate  (cytosol)
   Genes: WP_010873705.1 or WP_010873693.1 or WP_010873918.1 or WP_285891542.1 or WP_010873103.1 or WP_010873103.1

32. aminopeptidase (rxn12642_c0), EC 3.4.13.18
   H2O + Ala-His ⇌ L-Alanine + L-Histidine  (cytosol)
   Genes: WP_010873705.1 or WP_010873693.1 or WP_010873918.1 or WP_285891542.1 or WP_010873103.1 or WP_010873103.1

33. methionyl aminopeptidase (rxn12636_c0)
   H2O + H+ + met-L-ala-L ⇌ L-Alanine + L-Methionine  (cytosol)
   Genes: WP_010873705.1 or WP_010873693.1 or WP_010873918.1 or WP_285891542.1 or WP_010873103.1 or WP_010873103.1

34. aminopeptidase (rxn12635_c0), EC 3.4.13.18
   H2O + Gly-Met ⇌ Glycine + L-Methionine  (cytosol)
   Genes: WP_010873705.1 or WP_010873693.1 or WP_010873918.1 or WP_285891542.1 or WP_010873103.1 or WP_010873103.1

35. Gly-Leu aminopeptidase (rxn12845_c0), EC 3.4.11.2
   H2O + Gly-Leu ⇌ Glycine + L-Leucine  (cytosol)
   Genes: WP_010873705.1 or WP_010873693.1 or WP_010873918.1 or WP_285891542.1 or WP_010873103.1 or WP_010873103.1

36. methionyl aminopeptidase (rxn12645_c0)
   H2O + gly-asn-L ⇌ Glycine + L-Asparagine  (cytosol)
   Genes: WP_010873705.1 or WP_010873693.1 or WP_010873918.1 or WP_285891542.1 or WP_010873103.1 or WP_010873103.1

37. thiazole phosphate synthesis (rxn09310_c0)
   ATP + L-Tyrosine + L-Cysteine + 1-deoxy-D-xylulose5-phosphate → 4-Hydroxy-benzylalcohol + H2O + CO2 + PPi + AMP + L-Alanine + 2 H+ + 4-Methyl-5--2-phosphoethyl-thiazole  (cytosol)

38. 4-hydroxy-benzyl-alcohol dehydrogenase (rxn12239_c0)
   NAD + 4-Hydroxy-benzylalcohol → NADH + H+ + p-Hydroxybenzaldehyde  (cytosol)

39. O-Succinylbenzoyl-CoA 1,4-dihydroxy-2-naphthoate-lyase (rxn02898_c0), EC 4.1.3.36
   Succinylbenzoyl-CoA → CoA + 1-4-Dihydroxy-2-naphthoate  (cytosol)
   Genes: WP_010872165.1

40. 1-tetradecanoyl-sn-glycerol 3-phosphate O-acyltransferase (n-C14:0) (rxn08084_c0), EC 2.3.1.51
   H+ + Myristoyl-ACP + 1-tetradecanoyl-sn-glycerol 3-phosphate → ACP + 1,2-ditetradecanoyl-sn-glycerol 3-phosphate  (cytosol)
   Genes: WP_010873224.1 or WP_010871704.1

41. CDP-diacylglycerol synthetase (n-C14:0) (rxn08307_c0), EC 2.7.7.41
   CTP + 1,2-ditetradecanoyl-sn-glycerol 3-phosphate → PPi + H+ + CDP-1,2-ditetradecanoylglycerol  (cytosol)
   Genes: WP_010872218.1

42. Phosphatidylglycerol synthase (n-C14:0) (rxn09109_c0), EC 2.7.8.5
   Glycerol-3-phosphate + CDP-1,2-ditetradecanoylglycerol ⇌ CMP + Phosphatidylglycerophosphate ditetradecanoyl  (cytosol)
   Genes: WP_010873088.1

43. L-Serine hydro-lyase (adding homocysteine) (rxn00953_c0), EC 4.2.1.22
   L-Serine + Homocysteine ⇌ H2O + Cystathionine  (cytosol)
   Genes: WP_010871292.1

44. diacylglycerol kinase (n-C14:1) (rxn08296_c0), EC 2.7.1.107
   ATP + 1,2-Diacyl-sn-glycerol ditetradec-7-enoyl → ADP + 1,2-ditetradec-7-enoyl-sn-glycerol 3-phosphate  (cytosol)
   Genes: WP_010873505.1

45. CDP-diacylglycerol synthetase (n-C14:1) (rxn08308_c0), EC 2.7.7.41
   CTP + 1,2-ditetradec-7-enoyl-sn-glycerol 3-phosphate → PPi + H+ + CDP-1,2-ditetradec-7-enoylglycerol  (cytosol)
   Genes: WP_010872218.1

46. Phosphatidylglycerol synthase (n-C14:1) (rxn09110_c0), EC 2.7.8.5
   Glycerol-3-phosphate + CDP-1,2-ditetradec-7-enoylglycerol ⇌ CMP + Phosphatidylglycerophosphate ditetradec-7-enoyl  (cytosol)
   Genes: WP_010873088.1

47. anteisoheptadecanoyl-Diacylglycerol kinase (rxn10254_c0), EC 2.7.1.107
   ATP + 1,2-Dianteisoheptadecanoyl-sn-glycerol ⇌ ADP + 1,2-dianteisoheptadecanoyl-sn-glycerol 3-phosphate  (cytosol)
   Genes: WP_010873505.1

48. anteisoheptadecanoyl-phosphatidate cytidylyltransferase (rxn10221_c0), EC 2.7.7.41
   CTP + 1,2-dianteisoheptadecanoyl-sn-glycerol 3-phosphate → PPi + H+ + CDP-1,2-dianteisoheptadecanoylglycerol  (cytosol)
   Genes: WP_010872218.1

49. anteisoheptadecanoyl-CDPdiacylglycerol:sn-glycerol-3-phosphate 3-phosphatidyltransferase (rxn10260_c0), EC 2.7.8.5
   Glycerol-3-phosphate + CDP-1,2-dianteisoheptadecanoylglycerol ⇌ CMP + Dianteisoheptadecanoylphosphatidylglycerophosphate  (cytosol)
   Genes: WP_010873088.1

50. 6-methyl-trans-oct-2-enoyl-ACP:NAD+ oxidoreductase (A-specific) (rxn05434_c0), EC 1.3.1.0
   NADH + H+ + 6-methyl-trans-oct-2-enoyl-ACP → NAD + 6-methyl-octanoyl-ACP  (cytosol)
   Genes: WP_014407072.1

51. 5-methyl-3-hydroxy-hexanoyl-ACP hydro-lyase (rxn05386_c0), EC 4.2.1.0
   5-methyl-3-hydroxy-hexanoyl-ACP ⇌ H2O + 5-methyl-trans-hex-2-enoyl-ACP  (cytosol)
   Genes: WP_010872534.1

52. 5-methyl-trans-hex-2-enoyl-ACP:NAD+ oxidoreductase (A-specific) (rxn05439_c0), EC 1.3.1.0
   NADH + H+ + 5-methyl-trans-hex-2-enoyl-ACP → NAD + 5-methyl-hexanoyl-ACP  (cytosol)
   Genes: WP_014407072.1

53. NADH dehydrogenase (menaquinone-8 & 0 protons) (rxn08971_c0), EC 1.6.5.3
   NADH + H+ + Menaquinone 8 → NAD + Menaquinol 8  (cytosol)
   Genes: WP_014407163.1 or WP_010872417.1

54. 7-methyl-3-hydroxy-octanoyl-ACP hydro-lyase (rxn05390_c0), EC 4.2.1.0
   7-methyl-3-hydroxy-octanoyl-ACP ⇌ H2O + 7-methyl-trans-oct-2-enoyl-ACP  (cytosol)
   Genes: WP_010872534.1

55. 7-methyl-trans-oct-2-enoyl-ACP:NAD+ oxidoreductase (A-specific) (rxn05440_c0), EC 1.3.1.0
   NADH + H+ + 7-methyl-trans-oct-2-enoyl-ACP → NAD + 7-methyl-octanoyl-ACP  (cytosol)
   Genes: WP_014407072.1

56. 12-methyl-trans-tetra-dec-2-enoyl-ACP:NAD+ oxidoreductase (A-specific) (rxn05437_c0), EC 1.3.1.0
   NADH + H+ + 12-methyl-trans-tetra-dec-2-enoyl-ACP → NAD + 12-methyl-tetra-decanoyl-ACP  (cytosol)
   Genes: WP_014407072.1

57. dihydroorotic acid (menaquinone-8) (rxn08336_c0), EC 1.3.3.1
   S-Dihydroorotate + Menaquinone 8 → Orotate + Menaquinol 8  (cytosol)
   Genes: WP_010874109.1

58. ATP:L-selenomethione S-adenosyltransferase (rxn03264_c0), EC 2.5.1.6
   H2O + ATP + Selenomethionine → Phosphate + PPi + H+ + Se-Adenosylselenomethionine  (cytosol)
   Genes: WP_010871517.1

59. NAD kinase (dTTP) (rxn10060_c0), EC 2.7.1.23
   NAD + TTP → NADP + H+ + dTDP  (cytosol)
   Genes: WP_010872647.1 or WP_010873153.1

60. palmitoyl-lipoteichoic acid synthesis (n=24), linked, N-acetylglucosamine substituted (rxn10307_c0), EC 2.7.8.-
   24 UDP-N-acetylglucosamine + Palmitoyllipoteichoic acid (n=24), linked, unsubstituted ⇌ 24 UDP + Palmitoyllipoteichoic acid (n=24), linked, N-acetyl-D-glucosamine  (cytosol)
   Genes: WP_010871595.1

61. methionyl aminopeptidase (rxn12638_c0)
   H2O + gly-pro-L → Glycine + L-Proline  (cytosol)
   Genes: WP_010873705.1 or WP_010873693.1 or WP_010873918.1 or WP_285891542.1 or WP_010873103.1 or WP_010873103.1

62. proline oxidase (rxn13741_c0), EC 1.5.1.2
   L-Proline + Ubiquinone-8 → H+ + 1-Pyrroline-5-carboxylate + Ubiquinol-8  (cytosol)
   Genes: WP_010872989.1

63. FACOAL150(anteiso) (rxn05248_c0), EC 6.2.1.3
   ATP + CoA + fa4 → PPi + AMP + fa4coa  (cytosol)
   Genes: WP_014407070.1

64. UDP-N-acetyl-D-mannosaminuronic acid transferase (rxn08045_c0)
   Undecaprenyl diphospho N-acetyl-glucosamine + UDP-N-acetyl-D-mannosaminouronate ⇌ UDP + Undecaprenyl-diphospho-N-acetylglucosamine-N-acetylmannosaminuronate  (cytosol)
   Genes: WP_010871262.1 or WP_010872894.1

65. N-Acetyl-D-glucosamine(anhydrous)N-Acetylmuramyl-tetrapeptide beta -1,4-N-acetylglucosaminidase (rxn08078_c0)
   H2O + N-Acetyl-D-glucosamine(anhydrous)N-Acetylmuramyl-tetrapeptide ⇌ N-Acetyl-D-glucosamine + 1,6-anhydrous-N-Acetylmuramyl-tetrapeptide  (cytosol)
   Genes: WP_010873055.1

66. anhydrous-N-Acetylmuramyl-tetrapeptide amidase (rxn08124_c0)
   H2O + 1,6-anhydrous-N-Acetylmuramyl-tetrapeptide ⇌ L-alanine-D-glutamate-meso-2,6-diaminoheptanedioate-D-alanine + 1,6-anhydrous-N-Acetylmuramate  (cytosol)
   Genes: WP_010871760.1 or WP_010872414.1 or WP_010872251.1

67. N-Acetyl-D-glucosamine(anhydrous)N-Acetylmuramyl-tetrapeptide amidase (rxn08076_c0)
   H2O + N-Acetyl-D-glucosamine(anhydrous)N-Acetylmuramyl-tetrapeptide ⇌ L-alanine-D-glutamate-meso-2,6-diaminoheptanedioate-D-alanine + N-Acetyl-D-glucosamine(anhydrous)N-Acetylmuramic acid  (cytosol)
   Genes: WP_010871760.1 or WP_010872414.1 or WP_010872251.1

68. N-Acetyl-D-glucosamine(anhydrous)N-Acetylmuramyl-tripeptide amidase (rxn08073_c0)
   H2O + N-Acetyl-D-glucosamine(anhydrous)N-Acetylmuramyl-tripeptide ⇌ L-alanine-D-glutamate-meso-2,6-diaminoheptanedioate + N-Acetyl-D-glucosamine(anhydrous)N-Acetylmuramic acid  (cytosol)
   Genes: WP_010871760.1 or WP_010872414.1 or WP_010872251.1

69. anhydrous-N-Acetylmuramyl-tripeptide amidase (rxn08123_c0)
   H2O + 1,6-anhydrous-N-Acetylmuramyl-tripeptide ⇌ L-alanine-D-glutamate-meso-2,6-diaminoheptanedioate + 1,6-anhydrous-N-Acetylmuramate  (cytosol)
   Genes: WP_010871760.1 or WP_010872414.1 or WP_010872251.1

70. 1,6-anhydrous-N-Acetylmuramate kinase (rxn08136_c0)
   H2O + ATP + 1,6-anhydrous-N-Acetylmuramate → ADP + MurNAc 6-phosphate  (cytosol)
   Genes: WP_020861882.1

71. isopentadecanoyl-Diacylglycerol kinase (rxn10256_c0), EC 2.7.1.107
   ATP + 1,2-Diisopentadecanoyl-sn-glycerol ⇌ ADP + 1,2-diisopentadecanoyl-sn-glycerol 3-phosphate  (cytosol)
   Genes: WP_010873505.1

72. isopentadecanoyl-phosphatidate cytidylyltransferase (rxn10223_c0), EC 2.7.7.41
   CTP + 1,2-diisopentadecanoyl-sn-glycerol 3-phosphate → PPi + H+ + CDP-1,2-diisopentadecanoylglycerol  (cytosol)
   Genes: WP_010872218.1

73. isopentadecanoyl-CDPdiacylglycerol:sn-glycerol-3-phosphate 3-phosphatidyltransferase (rxn10262_c0), EC 2.7.8.5
   Glycerol-3-phosphate + CDP-1,2-diisopentadecanoylglycerol ⇌ CMP + Diisopentadecanoylphosphatidylglycerophosphate  (cytosol)
   Genes: WP_010873088.1

74. anteisopentadecanoyl-lipoteichoic acid synthesis (n=24), linked, N-acetylglucosamine substituted (rxn10314_c0), EC 2.7.8.-
   24 UDP-N-acetylglucosamine + Anteisopentadecanoyllipoteichoic acid (n=24), linked, unsubstituted ⇌ 24 UDP + Anteisopentadecanoyllipoteichoic acid (n=24), linked, N-acetyl-D-glucosamine  (cytosol)
   Genes: WP_010871595.1

75. 8-methyl-trans-dec-2-enoyl-ACP:NAD+ oxidoreductase (A-specific) (rxn05435_c0), EC 1.3.1.0
   NADH + H+ + 8-methyl-trans-dec-2-enoyl-ACP → NAD + 8-methyl-decanoyl-ACP  (cytosol)
   Genes: WP_014407072.1

76. diacylglycerol kinase (n-C18:1) (rxn08300_c0), EC 2.7.1.107
   ATP + 1,2-Diacyl-sn-glycerol dioctadec-11-enoyl ⇌ ADP + 1,2-dioctadec-11-enoyl-sn-glycerol 3-phosphate  (cytosol)
   Genes: WP_010873505.1

77. CDP-diacylglycerol synthetase (n-C18:1) (rxn08312_c0), EC 2.7.7.41
   CTP + 1,2-dioctadec-11-enoyl-sn-glycerol 3-phosphate → PPi + H+ + CDP-1,2-dioctadec-11-enoylglycerol  (cytosol)
   Genes: WP_010872218.1

78. Phosphatidylglycerol synthase (n-C18:1) (rxn09114_c0), EC 2.7.8.5
   Glycerol-3-phosphate + CDP-1,2-dioctadec-11-enoylglycerol ⇌ CMP + Phosphatidylglycerophosphate dioctadec-11-enoyl  (cytosol)
   Genes: WP_010873088.1

79. diacylglycerol kinase (n-C16:0) (rxn08297_c0), EC 2.7.1.107
   ATP + 1,2-Diacyl-sn-glycerol dihexadecanoyl → ADP + 1,2-dihexadecanoyl-sn-glycerol 3-phosphate  (cytosol)
   Genes: WP_010873505.1

80. CDP-diacylglycerol synthetase (n-C16:0) (rxn08309_c0), EC 2.7.7.41
   CTP + 1,2-dihexadecanoyl-sn-glycerol 3-phosphate → PPi + H+ + CDP-1,2-dihexadecanoylglycerol  (cytosol)
   Genes: WP_010872218.1

81. Phosphatidylglycerol synthase (n-C16:0) (rxn09111_c0), EC 2.7.8.5
   Glycerol-3-phosphate + CDP-1,2-dihexadecanoylglycerol ⇌ CMP + Phosphatidylglycerophosphate dihexadecanoyl  (cytosol)
   Genes: WP_010873088.1

82. 14-methyl-trans-pentadec-2-enoyl-ACP:NAD+ oxidoreductase (A-specific) (rxn05450_c0), EC 1.3.1.0
   NADH + H+ + 14-methyl-trans-pentadec-2-enoyl-ACP → NAD + 14-methyl-pentadecanoyl-ACP  (cytosol)
   Genes: WP_014407072.1

83. 13-methyl-trans-tetra-dec-2-enoyl-ACP:NAD+ oxidoreductase (A-specific) (rxn05443_c0), EC 1.3.1.0
   NADH + H+ + 13-methyl-trans-tetra-dec-2-enoyl-ACP → NAD + 13-methyl-tetra-decanoyl-ACP  (cytosol)
   Genes: WP_014407072.1

84. Undecaprenyl-diphospho-N-acetylmuramoyl-(N-acetylglucosamine)- (rxn03406_c0), EC 6.3.1.2
   ATP + NH3 + Undecaprenyl-diphospho-N-acetylmuramoyl-(N-acetylglucosamine)-L-alanyl-D-glutamyl-L-lysyl-D-alanyl-D-alanine → ADP + Phosphate + H+ + Undecaprenyl-diphospho-N-acetylmuramoyl-(N-acetylglucosamine)-L-alanyl-D-glutaminyl-L-lysyl-D-alanyl-D-alanine  (cytosol)
   Genes: WP_010871683.1

85. 10-methyl-trans-undec-2-enoyl-ACP:NAD+ oxidoreductase (A-specific) (rxn05448_c0), EC 1.3.1.0
   NADH + H+ + 10-methyl-trans-undec-2-enoyl-ACP → NAD + 10-methyl-undecanoyl-ACP  (cytosol)
   Genes: WP_014407072.1

86. 6-methyl-trans-hept-2-enoyl-ACP:NAD+ oxidoreductase (A-specific) (rxn05446_c0), EC 1.3.1.0
   NADH + H+ + 6-methyl-trans-hept-2-enoyl-ACP → NAD + 6-methyl-heptanoyl-ACP  (cytosol)
   Genes: WP_014407072.1

87. 11-methyl-3-hydroxy-dodecanoyl-ACP hydro-lyase (rxn05398_c0), EC 4.2.1.0
   11-methyl-3-hydroxy-dodecanoyl-ACP ⇌ H2O + 11-methyl-trans-dodec-2-enoyl-ACP  (cytosol)
   Genes: WP_010872534.1

88. 11-methyl-trans-dodec-2-enoyl-ACP:NAD+ oxidoreductase (A-specific) (rxn05442_c0), EC 1.3.1.0
   NADH + H+ + 11-methyl-trans-dodec-2-enoyl-ACP → NAD + 11-methyl-dodecanoyl-ACP  (cytosol)
   Genes: WP_014407072.1

89. guanylate kinase (GMP:dATP) (rxn09562_c0)
   H+ + dATP + GMP ⇌ GDP + dADP  (cytosol)
   Genes: WP_010871278.1

90. 3-hydroxyacyl-[acyl-carrier-protein] dehydratase (n-C12:1) (rxn07976_c0), EC 4.2.1.61
   (R)-3-hydroxy-cis-dodec-5-enoyl-[acyl-carrier protein] ⇌ H2O + trans-3-cis-5-dodecenoyl-[acyl-carrier protein]  (cytosol)
   Genes: WP_010872534.1

91. murein D,D-carboxypeptidase (murein5p4p) (periplasm) (rxn08893_c0), EC 3.4.16.4
   H2O + two linked disacharide pentapeptide and tetrapeptide murein units (uncrosslinked, middle of chain) ⇌ D-Alanine + two linked disacharide tetrapeptide murein units (uncrosslinked, middle of chain)  (cytosol)
   Genes: WP_199303669.1 or WP_010874021.1 or WP_010873596.1 or WP_223211369.1

92. UDP-N-acetylmuramoyl-L-alanyl-D-gamma-glutamyl-meso-2,6-diaminopimelate-D-alanine L,D-carboxypeptidase (rxn09359_c0)
   H2O + UDP-N-acetylmuramoyl-L-alanyl-D-gamma-glutamyl-meso-2,6-diaminopimelate-D-alanine ⇌ D-Alanine + UDP-N-acetylmuramoyl-L-alanyl-D-gamma-glutamyl-meso-2-6-diaminopimelate  (cytosol)
   Genes: WP_010872934.1

93. murein D,D-carboxypeptidase (murein5px4p) (periplasm) (rxn08890_c0), EC 3.4.16.4
   H2O + two disacharide linked murein units, pentapeptide crosslinked tetrapeptide (A2pm->D-ala) (middle of chain) ⇌ D-Alanine + two disacharide linked murein units, tetrapeptide corsslinked tetrapeptide (A2pm->D-ala) (middle of chain)  (cytosol)
   Genes: WP_199303669.1 or WP_010874021.1 or WP_010873596.1 or WP_223211369.1

94. murein D,D-endopeptidase (murein4px4p) (periplasm) (rxn08895_c0)
   H2O + two disacharide linked murein units, tetrapeptide corsslinked tetrapeptide (A2pm->D-ala) (middle of chain) ⇌ two linked disacharide tetrapeptide murein units (uncrosslinked, middle of chain)  (cytosol)
   Genes: WP_199303669.1 or WP_010874021.1 or WP_010873596.1 or WP_223211369.1

95. Ferrocytochrome-c:oxygen oxidoreductase (rxn00058_c0), EC 1.7.2.1, 1.9.3.1
   O2 + 4 H+ + 4 Cytochrome c2+ → 2 H2O + 4 Cytochrome c3+  (cytosol)
   Genes: WP_010872598.1 or WP_010871918.1 or WP_010871917.1 or WP_010872744.1 or WP_010872599.1 or WP_010871919.1

96. 14-methyl-3-hydroxy-hexa-decanoyl-ACP hydro-lyase (rxn05381_c0), EC 4.2.1.0
   14-methyl-3-hydroxy-hexa-decanoyl-ACP ⇌ H2O + 14-methyl-trans-hexa-dec-2-enoyl-ACP  (cytosol)
   Genes: WP_010872534.1

97. 14-methyl-trans-hexa-dec-2-enoyl-ACP:NAD+ oxidoreductase (A-specific) (rxn05438_c0), EC 1.3.1.0
   NADH + H+ + 14-methyl-trans-hexa-dec-2-enoyl-ACP → NAD + 14-methyl-hexa-decanoyl-ACP  (cytosol)
   Genes: WP_014407072.1

98. aldehyde dehydrogenase (aminoacetaldehyde, NAD) (rxn05735_c0)
   H2O + NAD + Aminoacetaldehyde → NADH + Glycine + 2 H+  (cytosol)
   Genes: WP_010873792.1

99. aminopeptidase (rxn12643_c0), EC 3.4.13.18
   H2O + Ala-Leu → L-Alanine + L-Leucine  (cytosol)
   Genes: WP_010873705.1 or WP_010873693.1 or WP_010873918.1 or WP_285891542.1 or WP_010873103.1 or WP_010873103.1

100. 15-methyl-3-hydroxy-hexa-decanoyl-ACP hydro-lyase (rxn05406_c0), EC 4.2.1.0
   15-methyl-3-hydroxy-hexa-decanoyl-ACP ⇌ H2O + 15-methyl-trans-hexa-dec-2-enoyl-ACP  (cytosol)
   Genes: WP_010872534.1